Carnitine shuttle (endoplasmic reticular) in Homo sapiens (part 2 of 2)
Subsystem of ecModel (SysBioChalmers/EnzymeConstrained_humanModels), a genome-scale metabolic model of Homo sapiens. It holds 311 reactions and 7 genes.

172. (No1) (HMR_2920No1)
   CoA [endoplasmic reticulum] + hexacosenoylcarnitine [endoplasmic reticulum] + 7.215e-06 prot_P43155 [extracellular] → hexacosenoyl-CoA [endoplasmic reticulum] + L-carnitine [endoplasmic reticulum]
   Genes: CRAT

173. (reversible) (No1) (HMR_2920_REVNo1)
   hexacosenoyl-CoA [endoplasmic reticulum] + L-carnitine [endoplasmic reticulum] + 7.215e-06 prot_P43155 [extracellular] → CoA [endoplasmic reticulum] + hexacosenoylcarnitine [endoplasmic reticulum]
   Genes: CRAT

174. (No1) (HMR_2794No1)
   (9E)-tetradecenoyl-CoA [endoplasmic reticulum] + L-carnitine [endoplasmic reticulum] + 7.215e-06 prot_P43155 [extracellular] → CoA [endoplasmic reticulum] + tetradecenoylcarnitine(5) [endoplasmic reticulum]
   Genes: CRAT

175. (reversible) (No1) (HMR_2794_REVNo1)
   CoA [endoplasmic reticulum] + tetradecenoylcarnitine(5) [endoplasmic reticulum] + 7.215e-06 prot_P43155 [extracellular] → (9E)-tetradecenoyl-CoA [endoplasmic reticulum] + L-carnitine [endoplasmic reticulum]
   Genes: CRAT

176. (No1) (HMR_2796No1)
   (7Z)-tetradecenoyl-CoA [endoplasmic reticulum] + L-carnitine [endoplasmic reticulum] + 7.215e-06 prot_P43155 [extracellular] → CoA [endoplasmic reticulum] + tetradecenoylcarnitine(7) [endoplasmic reticulum]
   Genes: CRAT

177. (reversible) (No1) (HMR_2796_REVNo1)
   CoA [endoplasmic reticulum] + tetradecenoylcarnitine(7) [endoplasmic reticulum] + 7.215e-06 prot_P43155 [extracellular] → (7Z)-tetradecenoyl-CoA [endoplasmic reticulum] + L-carnitine [endoplasmic reticulum]
   Genes: CRAT

178. (No1) (HMR_2798No1)
   5-tetradecenoyl-CoA [endoplasmic reticulum] + L-carnitine [endoplasmic reticulum] + 7.215e-06 prot_P43155 [extracellular] → CoA [endoplasmic reticulum] + tetradecenoylcarnitine(9) [endoplasmic reticulum]
   Genes: CRAT

179. (reversible) (No1) (HMR_2798_REVNo1)
   CoA [endoplasmic reticulum] + tetradecenoylcarnitine(9) [endoplasmic reticulum] + 7.215e-06 prot_P43155 [extracellular] → 5-tetradecenoyl-CoA [endoplasmic reticulum] + L-carnitine [endoplasmic reticulum]
   Genes: CRAT

180. (No1) (HMR_2822No1)
   (13Z)-octadecenoyl-CoA [endoplasmic reticulum] + L-carnitine [endoplasmic reticulum] + 7.215e-06 prot_P43155 [extracellular] → CoA [endoplasmic reticulum] + octadecenoylcarnitine(5) [endoplasmic reticulum]
   Genes: CRAT

181. (reversible) (No1) (HMR_2822_REVNo1)
   CoA [endoplasmic reticulum] + octadecenoylcarnitine(5) [endoplasmic reticulum] + 7.215e-06 prot_P43155 [extracellular] → (13Z)-octadecenoyl-CoA [endoplasmic reticulum] + L-carnitine [endoplasmic reticulum]
   Genes: CRAT

182. (No1) (HMR_2832No1)
   (7Z)-octadecenoyl-CoA [endoplasmic reticulum] + L-carnitine [endoplasmic reticulum] + 7.215e-06 prot_P43155 [extracellular] → CoA [endoplasmic reticulum] + octadecenoylcarnitine(11) [endoplasmic reticulum]
   Genes: CRAT

183. (reversible) (No1) (HMR_2832_REVNo1)
   CoA [endoplasmic reticulum] + octadecenoylcarnitine(11) [endoplasmic reticulum] + 7.215e-06 prot_P43155 [extracellular] → (7Z)-octadecenoyl-CoA [endoplasmic reticulum] + L-carnitine [endoplasmic reticulum]
   Genes: CRAT

184. (No1) (HMR_2842No1)
   9-eicosenoyl-CoA [endoplasmic reticulum] + L-carnitine [endoplasmic reticulum] + 7.215e-06 prot_P43155 [extracellular] → CoA [endoplasmic reticulum] + eicosenoylcarnitine(11) [endoplasmic reticulum]
   Genes: CRAT

185. (reversible) (No1) (HMR_2842_REVNo1)
   CoA [endoplasmic reticulum] + eicosenoylcarnitine(11) [endoplasmic reticulum] + 7.215e-06 prot_P43155 [extracellular] → 9-eicosenoyl-CoA [endoplasmic reticulum] + L-carnitine [endoplasmic reticulum]
   Genes: CRAT

186. (No1) (HMR_2844No1)
   (13Z)-eicosenoyl-CoA [endoplasmic reticulum] + L-carnitine [endoplasmic reticulum] + 7.215e-06 prot_P43155 [extracellular] → CoA [endoplasmic reticulum] + eicosenoylcarnitine(7) [endoplasmic reticulum]
   Genes: CRAT

187. (reversible) (No1) (HMR_2844_REVNo1)
   CoA [endoplasmic reticulum] + eicosenoylcarnitine(7) [endoplasmic reticulum] + 7.215e-06 prot_P43155 [extracellular] → (13Z)-eicosenoyl-CoA [endoplasmic reticulum] + L-carnitine [endoplasmic reticulum]
   Genes: CRAT

188. (No1) (HMR_2846No1)
   (8Z,11Z)-eicosadienoyl-CoA [endoplasmic reticulum] + L-carnitine [endoplasmic reticulum] + 7.215e-06 prot_P43155 [extracellular] → (8Z,11Z)-eicosadienoylcarnitine [endoplasmic reticulum] + CoA [endoplasmic reticulum]
   Genes: CRAT

189. (reversible) (No1) (HMR_2846_REVNo1)
   (8Z,11Z)-eicosadienoylcarnitine [endoplasmic reticulum] + CoA [endoplasmic reticulum] + 7.215e-06 prot_P43155 [extracellular] → (8Z,11Z)-eicosadienoyl-CoA [endoplasmic reticulum] + L-carnitine [endoplasmic reticulum]
   Genes: CRAT

190. (No1) (HMR_2848No1)
   (5Z,8Z,11Z)-eicosatrienoyl-CoA [endoplasmic reticulum] + L-carnitine [endoplasmic reticulum] + 7.215e-06 prot_P43155 [extracellular] → (5Z,8Z,11Z)-eicosatrienoylcarnitine [endoplasmic reticulum] + CoA [endoplasmic reticulum]
   Genes: CRAT

191. (reversible) (No1) (HMR_2848_REVNo1)
   (5Z,8Z,11Z)-eicosatrienoylcarnitine [endoplasmic reticulum] + CoA [endoplasmic reticulum] + 7.215e-06 prot_P43155 [extracellular] → (5Z,8Z,11Z)-eicosatrienoyl-CoA [endoplasmic reticulum] + L-carnitine [endoplasmic reticulum]
   Genes: CRAT

192. (No1) (HMR_2854No1)
   (13Z)-docosenoyl-CoA [endoplasmic reticulum] + L-carnitine [endoplasmic reticulum] + 7.215e-06 prot_P43155 [extracellular] → CoA [endoplasmic reticulum] + docosenoylcarnitine [endoplasmic reticulum]
   Genes: CRAT

193. (reversible) (No1) (HMR_2854_REVNo1)
   CoA [endoplasmic reticulum] + docosenoylcarnitine [endoplasmic reticulum] + 7.215e-06 prot_P43155 [extracellular] → (13Z)-docosenoyl-CoA [endoplasmic reticulum] + L-carnitine [endoplasmic reticulum]
   Genes: CRAT

194. (No1) (HMR_2856No1)
   (11Z)-docosenoyl-CoA [endoplasmic reticulum] + L-carnitine [endoplasmic reticulum] + 7.215e-06 prot_P43155 [extracellular] → CoA [endoplasmic reticulum] + docosenoylcarnitine(11) [endoplasmic reticulum]
   Genes: CRAT

195. (reversible) (No1) (HMR_2856_REVNo1)
   CoA [endoplasmic reticulum] + docosenoylcarnitine(11) [endoplasmic reticulum] + 7.215e-06 prot_P43155 [extracellular] → (11Z)-docosenoyl-CoA [endoplasmic reticulum] + L-carnitine [endoplasmic reticulum]
   Genes: CRAT

196. (No1) (HMR_2862No1)
   (6Z,9Z,12Z,15Z)-octadecatetraenoyl-CoA [endoplasmic reticulum] + L-carnitine [endoplasmic reticulum] + 7.215e-06 prot_P43155 [extracellular] → (6Z,9Z,12Z,15Z)-octadecatetraenoylcarnitine [endoplasmic reticulum] + CoA [endoplasmic reticulum]
   Genes: CRAT

197. (reversible) (No1) (HMR_2862_REVNo1)
   (6Z,9Z,12Z,15Z)-octadecatetraenoylcarnitine [endoplasmic reticulum] + CoA [endoplasmic reticulum] + 7.215e-06 prot_P43155 [extracellular] → (6Z,9Z,12Z,15Z)-octadecatetraenoyl-CoA [endoplasmic reticulum] + L-carnitine [endoplasmic reticulum]
   Genes: CRAT

198. (No1) (HMR_2864No1)
   (8Z,11Z,14Z,17Z)-eicosatetraenoyl-CoA [endoplasmic reticulum] + L-carnitine [endoplasmic reticulum] + 7.215e-06 prot_P43155 [extracellular] → (8Z,11Z,14Z,17Z)-eicosatetraenoylcarnitine [endoplasmic reticulum] + CoA [endoplasmic reticulum]
   Genes: CRAT

199. (reversible) (No1) (HMR_2864_REVNo1)
   (8Z,11Z,14Z,17Z)-eicosatetraenoylcarnitine [endoplasmic reticulum] + CoA [endoplasmic reticulum] + 7.215e-06 prot_P43155 [extracellular] → (8Z,11Z,14Z,17Z)-eicosatetraenoyl-CoA [endoplasmic reticulum] + L-carnitine [endoplasmic reticulum]
   Genes: CRAT

200. (No1) (HMR_2866No1)
   (5Z,8Z,11Z,14Z,17Z)-eicosapentaenoyl-CoA [endoplasmic reticulum] + L-carnitine [endoplasmic reticulum] + 7.215e-06 prot_P43155 [extracellular] → (5Z,8Z,11Z,14Z,17Z)-eicosapentaenoylcarnitine [endoplasmic reticulum] + CoA [endoplasmic reticulum]
   Genes: CRAT

201. (reversible) (No1) (HMR_2866_REVNo1)
   (5Z,8Z,11Z,14Z,17Z)-eicosapentaenoylcarnitine [endoplasmic reticulum] + CoA [endoplasmic reticulum] + 7.215e-06 prot_P43155 [extracellular] → (5Z,8Z,11Z,14Z,17Z)-eicosapentaenoyl-CoA [endoplasmic reticulum] + L-carnitine [endoplasmic reticulum]
   Genes: CRAT

202. (No1) (HMR_2868No1)
   (7Z,10Z,13Z,16Z,19Z)-docosapentaenoyl-CoA [endoplasmic reticulum] + L-carnitine [endoplasmic reticulum] + 7.215e-06 prot_P43155 [extracellular] → (7Z,10Z,13Z,16Z,19Z)-docosapentaenoylcarnitine [endoplasmic reticulum] + CoA [endoplasmic reticulum]
   Genes: CRAT

203. (reversible) (No1) (HMR_2868_REVNo1)
   (7Z,10Z,13Z,16Z,19Z)-docosapentaenoylcarnitine [endoplasmic reticulum] + CoA [endoplasmic reticulum] + 7.215e-06 prot_P43155 [extracellular] → (7Z,10Z,13Z,16Z,19Z)-docosapentaenoyl-CoA [endoplasmic reticulum] + L-carnitine [endoplasmic reticulum]
   Genes: CRAT

204. (No1) (HMR_2870No1)
   (4Z,7Z,10Z,13Z,16Z,19Z)-docosahexaenoyl-CoA [endoplasmic reticulum] + L-carnitine [endoplasmic reticulum] + 7.215e-06 prot_P43155 [extracellular] → CoA [endoplasmic reticulum] + docosahexaenoylcarnitine [endoplasmic reticulum]
   Genes: CRAT

205. (reversible) (No1) (HMR_2870_REVNo1)
   CoA [endoplasmic reticulum] + docosahexaenoylcarnitine [endoplasmic reticulum] + 7.215e-06 prot_P43155 [extracellular] → (4Z,7Z,10Z,13Z,16Z,19Z)-docosahexaenoyl-CoA [endoplasmic reticulum] + L-carnitine [endoplasmic reticulum]
   Genes: CRAT

206. (No1) (HMR_2872No1)
   (11Z,14Z,17Z)-eicosatrienoyl-CoA [endoplasmic reticulum] + L-carnitine [endoplasmic reticulum] + 7.215e-06 prot_P43155 [extracellular] → (11Z,14Z,17Z)-eicosatrienoylcarnitine [endoplasmic reticulum] + CoA [endoplasmic reticulum]
   Genes: CRAT

207. (reversible) (No1) (HMR_2872_REVNo1)
   (11Z,14Z,17Z)-eicosatrienoylcarnitine [endoplasmic reticulum] + CoA [endoplasmic reticulum] + 7.215e-06 prot_P43155 [extracellular] → (11Z,14Z,17Z)-eicosatrienoyl-CoA [endoplasmic reticulum] + L-carnitine [endoplasmic reticulum]
   Genes: CRAT

208. (No1) (HMR_2874No1)
   13,16,19-docosatrienoyl-CoA [endoplasmic reticulum] + L-carnitine [endoplasmic reticulum] + 7.215e-06 prot_P43155 [extracellular] → 13,16,19-docosatrienoylcarnitine [endoplasmic reticulum] + CoA [endoplasmic reticulum]
   Genes: CRAT

209. (reversible) (No1) (HMR_2874_REVNo1)
   13,16,19-docosatrienoylcarnitine [endoplasmic reticulum] + CoA [endoplasmic reticulum] + 7.215e-06 prot_P43155 [extracellular] → 13,16,19-docosatrienoyl-CoA [endoplasmic reticulum] + L-carnitine [endoplasmic reticulum]
   Genes: CRAT

210. (No1) (HMR_2876No1)
   10,13,16,19-docosatetraenoyl-CoA [endoplasmic reticulum] + L-carnitine [endoplasmic reticulum] + 7.215e-06 prot_P43155 [extracellular] → 10,13,16,19-docosatetraenoylcarnitine [endoplasmic reticulum] + CoA [endoplasmic reticulum]
   Genes: CRAT

211. (reversible) (No1) (HMR_2876_REVNo1)
   10,13,16,19-docosatetraenoylcarnitine [endoplasmic reticulum] + CoA [endoplasmic reticulum] + 7.215e-06 prot_P43155 [extracellular] → 10,13,16,19-docosatetraenoyl-CoA [endoplasmic reticulum] + L-carnitine [endoplasmic reticulum]
   Genes: CRAT

212. (No1) (HMR_2879No1)
   12,15,18,21-tetracosatetraenoyl-CoA [endoplasmic reticulum] + L-carnitine [endoplasmic reticulum] + 7.215e-06 prot_P43155 [extracellular] → 12,15,18,21-tetracosatetraenoylcarnitine [endoplasmic reticulum] + CoA [endoplasmic reticulum]
   Genes: CRAT

213. (reversible) (No1) (HMR_2879_REVNo1)
   12,15,18,21-tetracosatetraenoylcarnitine [endoplasmic reticulum] + CoA [endoplasmic reticulum] + 7.215e-06 prot_P43155 [extracellular] → 12,15,18,21-tetracosatetraenoyl-CoA [endoplasmic reticulum] + L-carnitine [endoplasmic reticulum]
   Genes: CRAT

214. (No1) (HMR_2897No1)
   (7Z,10Z,13Z,16Z)-docosatetraenoyl-CoA [endoplasmic reticulum] + L-carnitine [endoplasmic reticulum] + 7.215e-06 prot_P43155 [extracellular] → CoA [endoplasmic reticulum] + ocosatetraenoylcarnitine [endoplasmic reticulum]
   Genes: CRAT

215. (reversible) (No1) (HMR_2897_REVNo1)
   CoA [endoplasmic reticulum] + ocosatetraenoylcarnitine [endoplasmic reticulum] + 7.215e-06 prot_P43155 [extracellular] → (7Z,10Z,13Z,16Z)-docosatetraenoyl-CoA [endoplasmic reticulum] + L-carnitine [endoplasmic reticulum]
   Genes: CRAT

216. (No1) (HMR_2899No1)
   (4Z,7Z,10Z,13Z,16Z)-docosapentaenoyl-CoA [endoplasmic reticulum] + L-carnitine [endoplasmic reticulum] + 7.215e-06 prot_P43155 [extracellular] → (4Z,7Z,10Z,13Z,16Z)-docosapentaenoylcarnitine [endoplasmic reticulum] + CoA [endoplasmic reticulum]
   Genes: CRAT

217. (reversible) (No1) (HMR_2899_REVNo1)
   (4Z,7Z,10Z,13Z,16Z)-docosapentaenoylcarnitine [endoplasmic reticulum] + CoA [endoplasmic reticulum] + 7.215e-06 prot_P43155 [extracellular] → (4Z,7Z,10Z,13Z,16Z)-docosapentaenoyl-CoA [endoplasmic reticulum] + L-carnitine [endoplasmic reticulum]
   Genes: CRAT

218. (No1) (HMR_2901No1)
   (11Z,14Z)-eicosadienoyl-CoA [endoplasmic reticulum] + L-carnitine [endoplasmic reticulum] + 7.215e-06 prot_P43155 [extracellular] → CoA [endoplasmic reticulum] + eicosadienoylcarnitine [endoplasmic reticulum]
   Genes: CRAT

219. (reversible) (No1) (HMR_2901_REVNo1)
   CoA [endoplasmic reticulum] + eicosadienoylcarnitine [endoplasmic reticulum] + 7.215e-06 prot_P43155 [extracellular] → (11Z,14Z)-eicosadienoyl-CoA [endoplasmic reticulum] + L-carnitine [endoplasmic reticulum]
   Genes: CRAT

220. (No1) (HMR_2903No1)
   (13Z,16Z)-docosadienoyl-CoA [endoplasmic reticulum] + L-carnitine [endoplasmic reticulum] + 7.215e-06 prot_P43155 [extracellular] → (13Z,16Z)-docosadienoylcarnitine [endoplasmic reticulum] + CoA [endoplasmic reticulum] + H+ [endoplasmic reticulum]
   Genes: CRAT

221. (reversible) (No1) (HMR_2903_REVNo1)
   (13Z,16Z)-docosadienoylcarnitine [endoplasmic reticulum] + CoA [endoplasmic reticulum] + H+ [endoplasmic reticulum] + 7.215e-06 prot_P43155 [extracellular] → (13Z,16Z)-docosadienoyl-CoA [endoplasmic reticulum] + L-carnitine [endoplasmic reticulum]
   Genes: CRAT

222. (No1) (HMR_2905No1)
   10,13,16-docosatrienoyl-CoA [endoplasmic reticulum] + L-carnitine [endoplasmic reticulum] + 7.215e-06 prot_P43155 [extracellular] → 10,13,16-docosatrienoylcarnitine [endoplasmic reticulum] + CoA [endoplasmic reticulum]
   Genes: CRAT

223. (reversible) (No1) (HMR_2905_REVNo1)
   10,13,16-docosatrienoylcarnitine [endoplasmic reticulum] + CoA [endoplasmic reticulum] + 7.215e-06 prot_P43155 [extracellular] → 10,13,16-docosatrienoyl-CoA [endoplasmic reticulum] + L-carnitine [endoplasmic reticulum]
   Genes: CRAT

224. (No1) (HMR_2914No1)
   (15Z)-tetracosenoyl-CoA [endoplasmic reticulum] + L-carnitine [endoplasmic reticulum] + 7.215e-06 prot_P43155 [extracellular] → (15Z)-tetracosenoylcarnitine [endoplasmic reticulum] + CoA [endoplasmic reticulum]
   Genes: CRAT

225. (reversible) (No1) (HMR_2914_REVNo1)
   (15Z)-tetracosenoylcarnitine [endoplasmic reticulum] + CoA [endoplasmic reticulum] + 7.215e-06 prot_P43155 [extracellular] → (15Z)-tetracosenoyl-CoA [endoplasmic reticulum] + L-carnitine [endoplasmic reticulum]
   Genes: CRAT

226. (No1) (HMR_2923No1)
   (9Z,12Z,15Z,18Z,21Z)-tetracosapentaenoyl-CoA [endoplasmic reticulum] + L-carnitine [endoplasmic reticulum] + 7.215e-06 prot_P43155 [extracellular] → (9Z,12Z,15Z,18Z,21Z)-tetracosapentaenoylcarnitine [endoplasmic reticulum] + CoA [endoplasmic reticulum]
   Genes: CRAT

227. (reversible) (No1) (HMR_2923_REVNo1)
   (9Z,12Z,15Z,18Z,21Z)-tetracosapentaenoylcarnitine [endoplasmic reticulum] + CoA [endoplasmic reticulum] + 7.215e-06 prot_P43155 [extracellular] → (9Z,12Z,15Z,18Z,21Z)-tetracosapentaenoyl-CoA [endoplasmic reticulum] + L-carnitine [endoplasmic reticulum]
   Genes: CRAT

228. (No1) (HMR_2926No1)
   (9Z,12Z,15Z,18Z)-tetracosatetraenoyl-CoA [endoplasmic reticulum] + L-carnitine [endoplasmic reticulum] + 7.215e-06 prot_P43155 [extracellular] → (9Z,12Z,15Z,18Z)-tetracosatetraenoylcarnitine [endoplasmic reticulum] + CoA [endoplasmic reticulum]
   Genes: CRAT

229. (reversible) (No1) (HMR_2926_REVNo1)
   (9Z,12Z,15Z,18Z)-tetracosatetraenoylcarnitine [endoplasmic reticulum] + CoA [endoplasmic reticulum] + 7.215e-06 prot_P43155 [extracellular] → (9Z,12Z,15Z,18Z)-tetracosatetraenoyl-CoA [endoplasmic reticulum] + L-carnitine [endoplasmic reticulum]
   Genes: CRAT

230. (No1) (HMR_2929No1)
   (6Z,9Z,12Z,15Z,18Z)-tetracosapentaenoyl-CoA [endoplasmic reticulum] + L-carnitine [endoplasmic reticulum] + 7.215e-06 prot_P43155 [extracellular] → (6Z,9Z,12Z,15Z,18Z)-tetracosapentaenoylcarnitine [endoplasmic reticulum] + CoA [endoplasmic reticulum]
   Genes: CRAT

231. (reversible) (No1) (HMR_2929_REVNo1)
   (6Z,9Z,12Z,15Z,18Z)-tetracosapentaenoylcarnitine [endoplasmic reticulum] + CoA [endoplasmic reticulum] + 7.215e-06 prot_P43155 [extracellular] → (6Z,9Z,12Z,15Z,18Z)-tetracosapentaenoyl-CoA [endoplasmic reticulum] + L-carnitine [endoplasmic reticulum]
   Genes: CRAT

232. (No1) (HMR_2932No1)
   (6Z,9Z,12Z,15Z,18Z,21Z)-tetracosahexaenoyl-CoA [endoplasmic reticulum] + L-carnitine [endoplasmic reticulum] + 7.215e-06 prot_P43155 [extracellular] → (6Z,9Z,12Z,15Z,18Z,21Z)-tetracosahexaenoylcarnitine [endoplasmic reticulum] + CoA [endoplasmic reticulum]
   Genes: CRAT

233. (reversible) (No1) (HMR_2932_REVNo1)
   (6Z,9Z,12Z,15Z,18Z,21Z)-tetracosahexaenoylcarnitine [endoplasmic reticulum] + CoA [endoplasmic reticulum] + 7.215e-06 prot_P43155 [extracellular] → (6Z,9Z,12Z,15Z,18Z,21Z)-tetracosahexaenoyl-CoA [endoplasmic reticulum] + L-carnitine [endoplasmic reticulum]
   Genes: CRAT

234. (reversible) (No1) (HMR_2780_REVNo1)
   acetyl-CoA [endoplasmic reticulum] + L-carnitine [endoplasmic reticulum] + 7.215e-06 prot_P43155 [extracellular] → CoA [endoplasmic reticulum] + O-acetylcarnitine [endoplasmic reticulum]
   Genes: CRAT

235. (No1) (HMR_2780No1)
   CoA [endoplasmic reticulum] + O-acetylcarnitine [endoplasmic reticulum] + 7.215e-06 prot_P43155 [extracellular] → acetyl-CoA [endoplasmic reticulum] + L-carnitine [endoplasmic reticulum]
   Genes: CRAT

236. (reversible) (No1) (HMR_2785_REVNo1)
   L-carnitine [endoplasmic reticulum] + malonyl-CoA [endoplasmic reticulum] + 7.215e-06 prot_P43155 [extracellular] → CoA [endoplasmic reticulum] + malonyl-carnitin [endoplasmic reticulum]
   Genes: CRAT

237. (No1) (HMR_2785No1)
   CoA [endoplasmic reticulum] + malonyl-carnitin [endoplasmic reticulum] + 7.215e-06 prot_P43155 [extracellular] → L-carnitine [endoplasmic reticulum] + malonyl-CoA [endoplasmic reticulum]
   Genes: CRAT

238. (reversible) (No1) (HMR_2790_REVNo1)
   L-carnitine [endoplasmic reticulum] + tridecanoyl-CoA [endoplasmic reticulum] + 7.215e-06 prot_P43155 [extracellular] → CoA [endoplasmic reticulum] + tridecanoylcarnitine [endoplasmic reticulum]
   Genes: CRAT

239. (No1) (HMR_2790No1)
   CoA [endoplasmic reticulum] + tridecanoylcarnitine [endoplasmic reticulum] + 7.215e-06 prot_P43155 [extracellular] → L-carnitine [endoplasmic reticulum] + tridecanoyl-CoA [endoplasmic reticulum]
   Genes: CRAT

240. (reversible) (No1) (HMR_2792_REVNo1)
   L-carnitine [endoplasmic reticulum] + myristoyl-CoA [endoplasmic reticulum] + 7.215e-06 prot_P43155 [extracellular] → CoA [endoplasmic reticulum] + tetradecanoylcarnitine [endoplasmic reticulum]
   Genes: CRAT

241. (No1) (HMR_2792No1)
   CoA [endoplasmic reticulum] + tetradecanoylcarnitine [endoplasmic reticulum] + 7.215e-06 prot_P43155 [extracellular] → L-carnitine [endoplasmic reticulum] + myristoyl-CoA [endoplasmic reticulum]
   Genes: CRAT

242. (reversible) (No1) (HMR_2800_REVNo1)
   L-carnitine [endoplasmic reticulum] + pentadecanoyl-CoA [endoplasmic reticulum] + 7.215e-06 prot_P43155 [extracellular] → CoA [endoplasmic reticulum] + pentadecanoylcarnitine [endoplasmic reticulum]
   Genes: CRAT

243. (No1) (HMR_2800No1)
   CoA [endoplasmic reticulum] + pentadecanoylcarnitine [endoplasmic reticulum] + 7.215e-06 prot_P43155 [extracellular] → L-carnitine [endoplasmic reticulum] + pentadecanoyl-CoA [endoplasmic reticulum]
   Genes: CRAT

244. (reversible) (No1) (HMR_2803_REVNo1)
   L-carnitine [endoplasmic reticulum] + palmitoyl-CoA [endoplasmic reticulum] + 7.215e-06 prot_P43155 [extracellular] → CoA [endoplasmic reticulum] + L-palmitoylcarnitine [endoplasmic reticulum]
   Genes: CRAT

245. (No1) (HMR_2803No1)
   CoA [endoplasmic reticulum] + L-palmitoylcarnitine [endoplasmic reticulum] + 7.215e-06 prot_P43155 [extracellular] → L-carnitine [endoplasmic reticulum] + palmitoyl-CoA [endoplasmic reticulum]
   Genes: CRAT

246. (reversible) (No1) (HMR_2809_REVNo1)
   L-carnitine [endoplasmic reticulum] + palmitoleoyl-CoA [endoplasmic reticulum] + 7.215e-06 prot_P43155 [extracellular] → CoA [endoplasmic reticulum] + palmitoleoyl-carnitine [endoplasmic reticulum]
   Genes: CRAT

247. (No1) (HMR_2809No1)
   CoA [endoplasmic reticulum] + palmitoleoyl-carnitine [endoplasmic reticulum] + 7.215e-06 prot_P43155 [extracellular] → L-carnitine [endoplasmic reticulum] + palmitoleoyl-CoA [endoplasmic reticulum]
   Genes: CRAT

248. (reversible) (No1) (HMR_2819_REVNo1)
   L-carnitine [endoplasmic reticulum] + stearoyl-CoA [endoplasmic reticulum] + 7.215e-06 prot_P43155 [extracellular] → CoA [endoplasmic reticulum] + stearoylcarnitine [endoplasmic reticulum]
   Genes: CRAT

249. (No1) (HMR_2819No1)
   CoA [endoplasmic reticulum] + stearoylcarnitine [endoplasmic reticulum] + 7.215e-06 prot_P43155 [extracellular] → L-carnitine [endoplasmic reticulum] + stearoyl-CoA [endoplasmic reticulum]
   Genes: CRAT

250. (reversible) (No1) (HMR_2824_REVNo1)
   cis-vaccenoyl-CoA [endoplasmic reticulum] + L-carnitine [endoplasmic reticulum] + 7.215e-06 prot_P43155 [extracellular] → CoA [endoplasmic reticulum] + octadecenoylcarnitine(7) [endoplasmic reticulum]
   Genes: CRAT

251. (No1) (HMR_2824No1)
   CoA [endoplasmic reticulum] + octadecenoylcarnitine(7) [endoplasmic reticulum] + 7.215e-06 prot_P43155 [extracellular] → cis-vaccenoyl-CoA [endoplasmic reticulum] + L-carnitine [endoplasmic reticulum]
   Genes: CRAT

252. (reversible) (No1) (HMR_2827_REVNo1)
   L-carnitine [endoplasmic reticulum] + oleoyl-CoA [endoplasmic reticulum] + 7.215e-06 prot_P43155 [extracellular] → CoA [endoplasmic reticulum] + L-oleoylcarnitine [endoplasmic reticulum]
   Genes: CRAT

253. (No1) (HMR_2827No1)
   CoA [endoplasmic reticulum] + L-oleoylcarnitine [endoplasmic reticulum] + 7.215e-06 prot_P43155 [extracellular] → L-carnitine [endoplasmic reticulum] + oleoyl-CoA [endoplasmic reticulum]
   Genes: CRAT

254. (reversible) (No1) (HMR_2836_REVNo1)
   L-carnitine [endoplasmic reticulum] + nonadecanoyl-CoA [endoplasmic reticulum] + 7.215e-06 prot_P43155 [extracellular] → CoA [endoplasmic reticulum] + nonadecanoylcarnitine [endoplasmic reticulum]
   Genes: CRAT

255. (No1) (HMR_2836No1)
   CoA [endoplasmic reticulum] + nonadecanoylcarnitine [endoplasmic reticulum] + 7.215e-06 prot_P43155 [extracellular] → L-carnitine [endoplasmic reticulum] + nonadecanoyl-CoA [endoplasmic reticulum]
   Genes: CRAT

256. (reversible) (No1) (HMR_2850_REVNo1)
   heneicosanoyl-CoA [endoplasmic reticulum] + L-carnitine [endoplasmic reticulum] + 7.215e-06 prot_P43155 [extracellular] → CoA [endoplasmic reticulum] + heneicosanoylcarnitine [endoplasmic reticulum]
   Genes: CRAT

257. (No1) (HMR_2850No1)
   CoA [endoplasmic reticulum] + heneicosanoylcarnitine [endoplasmic reticulum] + 7.215e-06 prot_P43155 [extracellular] → heneicosanoyl-CoA [endoplasmic reticulum] + L-carnitine [endoplasmic reticulum]
   Genes: CRAT

258. (reversible) (No1) (HMR_2852_REVNo1)
   docosanoyl-CoA [endoplasmic reticulum] + L-carnitine [endoplasmic reticulum] + 7.215e-06 prot_P43155 [extracellular] → CoA [endoplasmic reticulum] + docosanoylcarnitine [endoplasmic reticulum]
   Genes: CRAT

259. (No1) (HMR_2852No1)
   CoA [endoplasmic reticulum] + docosanoylcarnitine [endoplasmic reticulum] + 7.215e-06 prot_P43155 [extracellular] → docosanoyl-CoA [endoplasmic reticulum] + L-carnitine [endoplasmic reticulum]
   Genes: CRAT

260. (reversible) (No1) (HMR_2859_REVNo1)
   L-carnitine [endoplasmic reticulum] + linolenoyl-CoA [endoplasmic reticulum] + 7.215e-06 prot_P43155 [extracellular] → CoA [endoplasmic reticulum] + octadecatrienoylcarnitine [endoplasmic reticulum]
   Genes: CRAT

261. (No1) (HMR_2859No1)
   CoA [endoplasmic reticulum] + octadecatrienoylcarnitine [endoplasmic reticulum] + 7.215e-06 prot_P43155 [extracellular] → L-carnitine [endoplasmic reticulum] + linolenoyl-CoA [endoplasmic reticulum]
   Genes: CRAT

262. (reversible) (No1) (HMR_2882_REVNo1)
   L-carnitine [endoplasmic reticulum] + linoleoyl-CoA [endoplasmic reticulum] + 7.215e-06 prot_P43155 [extracellular] → CoA [endoplasmic reticulum] + linoleic-carnitine [endoplasmic reticulum]
   Genes: CRAT

263. (No1) (HMR_2882No1)
   CoA [endoplasmic reticulum] + linoleic-carnitine [endoplasmic reticulum] + 7.215e-06 prot_P43155 [extracellular] → L-carnitine [endoplasmic reticulum] + linoleoyl-CoA [endoplasmic reticulum]
   Genes: CRAT

264. (reversible) (No1) (HMR_2886_REVNo1)
   gamma-linolenoyl-CoA [endoplasmic reticulum] + L-carnitine [endoplasmic reticulum] + 7.215e-06 prot_P43155 [extracellular] → CoA [endoplasmic reticulum] + gamma-linolenoylcarnitine [endoplasmic reticulum]
   Genes: CRAT

265. (No1) (HMR_2886No1)
   CoA [endoplasmic reticulum] + gamma-linolenoylcarnitine [endoplasmic reticulum] + 7.215e-06 prot_P43155 [extracellular] → gamma-linolenoyl-CoA [endoplasmic reticulum] + L-carnitine [endoplasmic reticulum]
   Genes: CRAT

266. (reversible) (No1) (HMR_2890_REVNo1)
   dihomo-gamma-linolenoyl-CoA [endoplasmic reticulum] + L-carnitine [endoplasmic reticulum] + 7.215e-06 prot_P43155 [extracellular] → CoA [endoplasmic reticulum] + eicosatrienoylcarnitine [endoplasmic reticulum]
   Genes: CRAT

267. (No1) (HMR_2890No1)
   CoA [endoplasmic reticulum] + eicosatrienoylcarnitine [endoplasmic reticulum] + 7.215e-06 prot_P43155 [extracellular] → dihomo-gamma-linolenoyl-CoA [endoplasmic reticulum] + L-carnitine [endoplasmic reticulum]
   Genes: CRAT

268. (reversible) (No1) (HMR_2894_REVNo1)
   arachidonyl-CoA [endoplasmic reticulum] + L-carnitine [endoplasmic reticulum] + 7.215e-06 prot_P43155 [extracellular] → arachidonyl-carnitine [endoplasmic reticulum] + CoA [endoplasmic reticulum]
   Genes: CRAT

269. (No1) (HMR_2894No1)
   arachidonyl-carnitine [endoplasmic reticulum] + CoA [endoplasmic reticulum] + 7.215e-06 prot_P43155 [extracellular] → arachidonyl-CoA [endoplasmic reticulum] + L-carnitine [endoplasmic reticulum]
   Genes: CRAT

270. (reversible) (No1) (HMR_2908_REVNo1)
   L-carnitine [endoplasmic reticulum] + tricosanoyl-CoA [endoplasmic reticulum] + 7.215e-06 prot_P43155 [extracellular] → CoA [endoplasmic reticulum] + tricosanoylcarnitine [endoplasmic reticulum]
   Genes: CRAT

271. (No1) (HMR_2908No1)
   CoA [endoplasmic reticulum] + tricosanoylcarnitine [endoplasmic reticulum] + 7.215e-06 prot_P43155 [extracellular] → L-carnitine [endoplasmic reticulum] + tricosanoyl-CoA [endoplasmic reticulum]
   Genes: CRAT

272. (reversible) (No1) (HMR_2911_REVNo1)
   L-carnitine [endoplasmic reticulum] + tetracosanoyl-CoA [endoplasmic reticulum] + 7.215e-06 prot_P43155 [extracellular] → CoA [endoplasmic reticulum] + tetracosanoylcarnitine [endoplasmic reticulum]
   Genes: CRAT

273. (No1) (HMR_2911No1)
   CoA [endoplasmic reticulum] + tetracosanoylcarnitine [endoplasmic reticulum] + 7.215e-06 prot_P43155 [extracellular] → L-carnitine [endoplasmic reticulum] + tetracosanoyl-CoA [endoplasmic reticulum]
   Genes: CRAT

274. (reversible) (No1) (HMR_2917_REVNo1)
   hexacosanoyl-CoA [endoplasmic reticulum] + L-carnitine [endoplasmic reticulum] + 7.215e-06 prot_P43155 [extracellular] → CoA [endoplasmic reticulum] + hexacosanoylcarnitine [endoplasmic reticulum]
   Genes: CRAT

275. (No1) (HMR_2917No1)
   CoA [endoplasmic reticulum] + hexacosanoylcarnitine [endoplasmic reticulum] + 7.215e-06 prot_P43155 [extracellular] → hexacosanoyl-CoA [endoplasmic reticulum] + L-carnitine [endoplasmic reticulum]
   Genes: CRAT

276. (reversible) (arm) (arm_HMR_2906_REV)
   L-carnitine + tricosanoyl-CoA → pmet_HMR_2906_REV  (cytosol)
   Genes: CPT1A or CPT1C or CPT1B

277. (reversible) (No1) (HMR_2906_REVNo1)
   0.0057438 prot_P50416 [extracellular] + pmet_HMR_2906_REV [cytosol] → CoA [cytosol] + tricosanoylcarnitine [cytosol]
   Genes: CPT1A

278. (arm) (arm_HMR_2906)
   CoA + tricosanoylcarnitine → pmet_HMR_2906  (cytosol)
   Genes: CPT1A or CPT1C or CPT1B

279. (No1) (HMR_2906No1)
   0.0057438 prot_P50416 [extracellular] + pmet_HMR_2906 [cytosol] → L-carnitine [cytosol] + tricosanoyl-CoA [cytosol]
   Genes: CPT1A

280. (reversible) (arm) (arm_HMR_2909_REV)
   L-carnitine + tetracosanoyl-CoA → pmet_HMR_2909_REV  (cytosol)
   Genes: CPT1A or CPT1C or CPT1B

281. (reversible) (No1) (HMR_2909_REVNo1)
   0.0057438 prot_P50416 [extracellular] + pmet_HMR_2909_REV [cytosol] → CoA [cytosol] + tetracosanoylcarnitine [cytosol]
   Genes: CPT1A

282. (arm) (arm_HMR_2909)
   CoA + tetracosanoylcarnitine → pmet_HMR_2909  (cytosol)
   Genes: CPT1A or CPT1C or CPT1B

283. (No1) (HMR_2909No1)
   0.0057438 prot_P50416 [extracellular] + pmet_HMR_2909 [cytosol] → L-carnitine [cytosol] + tetracosanoyl-CoA [cytosol]
   Genes: CPT1A

284. (reversible) (arm) (arm_HMR_2918_REV)
   hexacosenoyl-CoA + L-carnitine → pmet_HMR_2918_REV  (cytosol)
   Genes: CPT1A or CPT1C or CPT1B

285. (reversible) (No1) (HMR_2918_REVNo1)
   0.0057438 prot_P50416 [extracellular] + pmet_HMR_2918_REV [cytosol] → CoA [cytosol] + hexacosenoylcarnitine [cytosol]
   Genes: CPT1A

286. (arm) (arm_HMR_2918)
   CoA + hexacosenoylcarnitine → pmet_HMR_2918  (cytosol)
   Genes: CPT1A or CPT1C or CPT1B

287. (No1) (HMR_2918No1)
   0.0057438 prot_P50416 [extracellular] + pmet_HMR_2918 [cytosol] → hexacosenoyl-CoA [cytosol] + L-carnitine [cytosol]
   Genes: CPT1A

288. (No2) (HMR_2918No2)
   0.0057438 prot_Q8TCG5 [extracellular] + pmet_HMR_2918 [cytosol] → hexacosenoyl-CoA [cytosol] + L-carnitine [cytosol]
   Genes: CPT1C

289. (No3) (HMR_2918No3)
   0.0057438 prot_Q92523 [extracellular] + pmet_HMR_2918 [cytosol] → hexacosenoyl-CoA [cytosol] + L-carnitine [cytosol]
   Genes: CPT1B

290. (reversible) (No2) (HMR_2918_REVNo2)
   0.0057438 prot_Q8TCG5 [extracellular] + pmet_HMR_2918_REV [cytosol] → CoA [cytosol] + hexacosenoylcarnitine [cytosol]
   Genes: CPT1C

291. (reversible) (No3) (HMR_2918_REVNo3)
   0.0057438 prot_Q92523 [extracellular] + pmet_HMR_2918_REV [cytosol] → CoA [cytosol] + hexacosenoylcarnitine [cytosol]
   Genes: CPT1B

292. (No2) (HMR_2909No2)
   0.0057438 prot_Q8TCG5 [extracellular] + pmet_HMR_2909 [cytosol] → L-carnitine [cytosol] + tetracosanoyl-CoA [cytosol]
   Genes: CPT1C

293. (No3) (HMR_2909No3)
   0.0057438 prot_Q92523 [extracellular] + pmet_HMR_2909 [cytosol] → L-carnitine [cytosol] + tetracosanoyl-CoA [cytosol]
   Genes: CPT1B

294. (reversible) (No2) (HMR_2909_REVNo2)
   0.0057438 prot_Q8TCG5 [extracellular] + pmet_HMR_2909_REV [cytosol] → CoA [cytosol] + tetracosanoylcarnitine [cytosol]
   Genes: CPT1C

295. (reversible) (No3) (HMR_2909_REVNo3)
   0.0057438 prot_Q92523 [extracellular] + pmet_HMR_2909_REV [cytosol] → CoA [cytosol] + tetracosanoylcarnitine [cytosol]
   Genes: CPT1B

296. (No2) (HMR_2906No2)
   0.0057438 prot_Q8TCG5 [extracellular] + pmet_HMR_2906 [cytosol] → L-carnitine [cytosol] + tricosanoyl-CoA [cytosol]
   Genes: CPT1C

297. (No3) (HMR_2906No3)
   0.0057438 prot_Q92523 [extracellular] + pmet_HMR_2906 [cytosol] → L-carnitine [cytosol] + tricosanoyl-CoA [cytosol]
   Genes: CPT1B

298. (reversible) (No2) (HMR_2906_REVNo2)
   0.0057438 prot_Q8TCG5 [extracellular] + pmet_HMR_2906_REV [cytosol] → CoA [cytosol] + tricosanoylcarnitine [cytosol]
   Genes: CPT1C

299. (reversible) (No3) (HMR_2906_REVNo3)
   0.0057438 prot_Q92523 [extracellular] + pmet_HMR_2906_REV [cytosol] → CoA [cytosol] + tricosanoylcarnitine [cytosol]
   Genes: CPT1B

300. (No2) (HMR_2915No2)
   0.0057438 prot_Q8TCG5 [extracellular] + pmet_HMR_2915 [cytosol] → hexacosanoyl-CoA [cytosol] + L-carnitine [cytosol]
   Genes: CPT1C

301. (No3) (HMR_2915No3)
   0.0057438 prot_Q92523 [extracellular] + pmet_HMR_2915 [cytosol] → hexacosanoyl-CoA [cytosol] + L-carnitine [cytosol]
   Genes: CPT1B

302. (reversible) (No2) (HMR_2930_REVNo2)
   0.0057438 prot_Q8TCG5 [extracellular] + pmet_HMR_2930_REV [cytosol] → (6Z,9Z,12Z,15Z,18Z,21Z)-tetracosahexaenoyl-CoA [cytosol] + L-carnitine [cytosol]
   Genes: CPT1C

303. (reversible) (No3) (HMR_2930_REVNo3)
   0.0057438 prot_Q92523 [extracellular] + pmet_HMR_2930_REV [cytosol] → (6Z,9Z,12Z,15Z,18Z,21Z)-tetracosahexaenoyl-CoA [cytosol] + L-carnitine [cytosol]
   Genes: CPT1B

304. (reversible) (No2) (HMR_2927_REVNo2)
   0.0057438 prot_Q8TCG5 [extracellular] + pmet_HMR_2927_REV [cytosol] → (6Z,9Z,12Z,15Z,18Z)-tetracosapentaenoyl-CoA [cytosol] + L-carnitine [cytosol]
   Genes: CPT1C

305. (reversible) (No3) (HMR_2927_REVNo3)
   0.0057438 prot_Q92523 [extracellular] + pmet_HMR_2927_REV [cytosol] → (6Z,9Z,12Z,15Z,18Z)-tetracosapentaenoyl-CoA [cytosol] + L-carnitine [cytosol]
   Genes: CPT1B

306. (reversible) (No2) (HMR_2924_REVNo2)
   0.0057438 prot_Q8TCG5 [extracellular] + pmet_HMR_2924_REV [cytosol] → (9Z,12Z,15Z,18Z)-tetracosatetraenoyl-CoA [cytosol] + L-carnitine [cytosol]
   Genes: CPT1C

307. (reversible) (No3) (HMR_2924_REVNo3)
   0.0057438 prot_Q92523 [extracellular] + pmet_HMR_2924_REV [cytosol] → (9Z,12Z,15Z,18Z)-tetracosatetraenoyl-CoA [cytosol] + L-carnitine [cytosol]
   Genes: CPT1B

308. (reversible) (No2) (HMR_2921_REVNo2)
   0.0057438 prot_Q8TCG5 [extracellular] + pmet_HMR_2921_REV [cytosol] → (9Z,12Z,15Z,18Z,21Z)-tetracosapentaenoyl-CoA [cytosol] + L-carnitine [cytosol]
   Genes: CPT1C

309. (reversible) (No3) (HMR_2921_REVNo3)
   0.0057438 prot_Q92523 [extracellular] + pmet_HMR_2921_REV [cytosol] → (9Z,12Z,15Z,18Z,21Z)-tetracosapentaenoyl-CoA [cytosol] + L-carnitine [cytosol]
   Genes: CPT1B

310. (reversible) (No2) (HMR_2912_REVNo2)
   0.0057438 prot_Q8TCG5 [extracellular] + pmet_HMR_2912_REV [cytosol] → (15Z)-tetracosenoyl-CoA [cytosol] + L-carnitine [cytosol]
   Genes: CPT1C

311. (reversible) (No3) (HMR_2912_REVNo3)
   0.0057438 prot_Q92523 [extracellular] + pmet_HMR_2912_REV [cytosol] → (15Z)-tetracosenoyl-CoA [cytosol] + L-carnitine [cytosol]
   Genes: CPT1B